Biomass and maintenance functions in an organism or community that the file does not name
Subsystem of model_PCC7942_3HPP_SER_DEL_SOLARIS (yazid-hoblos/SOLARIS), a genome-scale metabolic model of an organism or community that the file does not name. It holds 11 reactions and 7 genes.
The model file names no subsystems; reactions are grouped by the subsystem or pathway that their identifiers have in BiGG, VMH, KEGG or MetaCyc, so a group may be only a fragment of its pathway.

reaction | equation | compartment | EC | gene rule | PMID
Biomass: pigments and xanthophylls | 0.1707 Caloxanthin + 0.1138 Beta-Carotene + 0.5691 Chlorophyll a + 0.5691 Heptadecane + 0.0569 Nostoxanthin + 0.0524 (3Z)-Phycocyanobilin + 0.2276 Zeaxanthin → Pigment component of biomass | cytosol | - | - | -
Biomass objective function | 30 ATP + 0.0977 Biomass metabolite: glycogen and carbohydrates + 0.00119 Biomass metabolite: cofactors and ions + 0.0795 Cell wall component of biomass + 0.0073 DNA component of biomass + 0.159 Lipid component of biomass + 0.0197 Pigment component of biomass + 0.5112 Protein component of biomass + 0.1136 RNA component of biomass + 30 H2O → 30 ADP + 30 H+ + 30 Phosphate | cytosol | - | - | -
ATP maintenance requirement | ATP + H2O → ADP + H+ + Phosphate | cytosol | 3.6.1.5, 3.6.3.34, 3.6.3.20, 3.6.3.53, 3.6.3.8, 3.6.3.32, 3.6.4.12, 3.6.3.48, 3.6.3.40, 3.6.3.9, 3.6.3.23, 3.6.3.22, 3.6.3.54, 3.6.3.1, 3.6.1.8, 3.6.3.29, 3.6.3.17, 3.6.3.50, 3.6.3.39, 3.6.3.19, 3.6.3.4, 3.6.3.35, 3.6.3.16, 3.6.4.4, 3.6.3.37, 3.6.4.8, 3.6.3.31, 3.6.3.6, 3.6.4.5, 3.6.3.52, 3.6.3.2, 3.6.3.14, 3.6.3.51, 3.6.3.25, 3.6.3.38, 3.6.3.33, 3.6.3.43, 3.6.4.10, 3.6.4.13, 3.6.3.3, 3.6.3.10, 3.6.3.24, 3.6.3.44, 3.6.3.15, 3.6.3.5, 3.6.1.3, 3.6.1.15, 3.6.4.2, 3.6.4.3, 3.6.3.42, 3.6.3.11, 3.6.3.28, 3.6.3.30, 3.6.4.1, 3.6.4.11, 3.6.3.47, 3.6.4.6, 3.6.3.36, 3.6.3.21, 3.6.3.12, 3.6.3.18, 3.6.3.26, 3.6.3.27, 3.6.3.7, 3.6.4.9, 3.6.4.7, 3.6.3.46, 3.6.3.41, 3.6.3.49 | - | -
Biomass: DNA | 0.7237 DATP + 0.89986 DCTP + 0.89986 DGTP + 0.7237 DTTP → DNA component of biomass + 3.24711 Diphosphate | cytosol | - | SYNPCC7942_RS00985 and SYNPCC7942_RS02900 and SYNPCC7942_RS11170 and SYNPCC7942_RS00005 and SYNPCC7942_RS02065 and SYNPCC7942_RS00475 and SYNPCC7942_RS04690 | -
Biomass: Cell wall (LPS and peptidoglycan) | 0.694139 O-antigen bound to core oligosaccharide lipid A (Synechococcus elongatus 7942) [extracellular space] + 0.192214 Three linked disacharide pentapeptide murein units (uncrosslinked, middle of chain) [periplasm] → Cell wall component of biomass [cytosol] | several | - | - | -
BioLip | 0.0633255 Digalactosyl-diacylglycerol(16:1(9Z)/16:0) + 0.0403901 Digalactosyl-diacylglycerol(n-C16 1) + 0.0439608 Digalactosyl-diacylglycerol(18:1(9Z)/16:0) + 0.0210255 Digalactosyldiacylglycerol (1-(9Z)-octadecenoyl,2-(9Z)-hexadecenoyl, 18:1(9Z)/16:1(9Z)) + 0.267318 1,2-Diacyl-3-O-galactosyl-sn-glycerol(16:1(9Z)/16:0) + 0.199232 1,2-Diacyl-3-beta-D-galactosyl-sn-glycerol (n-C16 1) + 0.172071 Monogalactosyldiacylglycerol (1-(9Z)-octadecenoyl,2-hexadecanoyl, 18:1(9Z)/16:0) + 0.103985 Monogalactosyldiacylglycerol (1-(9Z)-octadecenoyl,2-(9Z)-hexadecenoyl, 18:1(9Z)/16:1(9Z)) + 0.272623 Phosphatidylglycerol (1-(9Z)-octadecenoyl,2-hexadecanoyl, 18:1(9Z)/16:0) + 0.0721136 Sulfoquinovosyldiacylglycerol (n-C16 0) + 0.0482903 Sulfoquinovosyl diacylglycerol(16:1(9Z)/16:0) → Lipid component of biomass | cytosol | - | - | -
Biomass: protein | 0.7662 L-Alanyl-tRNA(Ala) + 0.4548 L-Arginyl-tRNA(Arg) + 0.3658 L-Asparaginyl-tRNA(Asn) + 0.4539 L-Aspartyl-tRNA(Asp) + 9.0199 ATP + 0.0899 L-Cysteinyl-tRNA(Cys) + 0.502 L-Glutaminyl-tRNA(Gln) + 0.5465 L-Glutamyl-tRNA(Glu) + 0.6663 Glycyl-tRNA(Gly) + 18.0398 GTP + 27.0597 H2O + 0.1679 L-Histidyl-tRNA(His) + 0.5665 L-Isoleucyl-tRNA(Ile) + 1.0294 L-Leucyl-tRNA(Leu) + 0.3777 L-Lysine-tRNA (Lys) + 0.177 L-Methionyl-tRNA (Met) + 0.3622 L-Phenylalanyl-tRNA(Phe) + 0.463 L-Prolyl-tRNA(Pro) + 0.5238 L-Seryl-tRNA(Ser) + 0.4957 L-Threonyl-tRNA(Thr) + 0.1398 L-Tryptophanyl-tRNA(Trp) + 0.2633 L-Tyrosyl-tRNA(Tyr) + 0.6082 L-Valyl-tRNA(Val) → 9.0199 ADP + Protein component of biomass + 18.0398 GDP + 36.0797 H+ + 27.0597 Phosphate + 0.7662 TRNA(Ala) + 0.4548 TRNA(Arg) + 0.3658 TRNA Asn C10H17O10PR2 + 0.4539 TRNA(Asp) + 0.0899 TRNA(Cys) + 0.502 TRNA(Gln) + 0.5465 TRNA (Glu) + 0.6663 TRNA(Gly) + 0.1679 TRNA(His) + 0.5665 TRNA(Ile) + 1.0294 TRNA(Leu) + 0.3777 TRNA(Lys) + 0.177 TRNA(Met) + 0.3622 TRNA(Phe) + 0.463 TRNA(Pro) + 0.5238 TRNA(Ser) + 0.4957 TRNA(Thr) + 0.1398 TRNA(Trp) + 0.2633 TRNA(Tyr) + 0.6082 TRNA(Val) | cytosol | - | - | -
Biomass: RNA | 0.69466 ATP + 0.86375 CTP + 0.86375 GTP + 0.69466 UTP → RNA component of biomass + 3.11683 Diphosphate | cytosol | - | - | -
Biomass: carbohydrates (storage and misc.) | 4.382 1,4-alpha-D-glucan + 0.8764 Glycogen C6H10O5 → Biomass metabolite: glycogen and carbohydrates | cytosol | - | - | -
Modeling: Non-growth associated maintenance | O2 [cytosol] + 2 Plastoquinol [thylakoid membrane] → 2 H2O [cytosol] + 2 Plastoquinone [thylakoid membrane] | several | - | - | -
Biomass: cofactor pool | 0.0213 5-Methyltetrahydrofolate [cytosol] + 0.0043 Adenosylcobalamin [cytosol] + 0.022 Biotinyl 5 AMP [cytosol] + 0.016 CoA [cytosol] + 0.0214 FAD [cytosol] + 0.6518 Fe2+ [cytosol] + 0.6518 Iron (Fe3+) [cytosol] + 1.5013 1-O-(L-erythro-biopterin-2-yl)-a-glucose [cytosol] + 0.0213 Heme O C49H56FeN4O5 [cytosol] + 0.0013 Potassium [cytosol] + 0.022 Lipoate (protein bound) [cytosol] + 0.0214 5,10-Methylenetetrahydrofolate [cytosol] + 0.0001 Sodium [cytosol] + 0.1708 NAD+ [cytosol] + 0.0043 NADH [cytosol] + 0.0107 NADP+ [cytosol] + 0.032 NADPH [cytosol] + 0.0169 Phylloquinone [cytosol] + 0.015 Plastoquinone [thylakoid membrane] + 0.0344 Putrescine [cytosol] + 0.022 Pyridoxal 5'-phosphate [cytosol] + 0.0213 Siroheme [cytosol] + 0.0736 Spermidine [cytosol] + 0.0214 5,6,7,8-Tetrahydrofolate [cytosol] + 0.0213 Thiamine diphosphate [cytosol] + 0.0096 Undecaprenyl diphosphate [cytosol] → Biomass metabolite: cofactors and ions [cytosol] | several | - | - | -